Cardiolipin Biosynthesis CL(15:0/15:1(11Z)/20:0/20:0) (SMP0010739, PW011597)

Organism: Saccharomyces cerevisiae
Category: Metabolic

Steps:
1. Hydrogen Ion + Glycerone phosphate + NADPH => NADP + Glycerol 3-phosphate
2. (2E)-Hexadecenoyl-CoA + Glycerol 3-phosphate => Coenzyme A + 1-palmitoylglycerol 3-phosphate; catalysed by Glycerol-3-phosphate O-acyltransferase (GPT2, SCT1)
3. Palmityl-CoA + 1-palmitoylglycerol 3-phosphate => Coenzyme A + PA(15:0/15:1(11Z)); catalysed by oleoyl-CoA: lysophosphatidate acyltransferase (LOA1, ALE1, TGL4, SLC1, TGL5)
4. Transport: PA(15:0/15:1(11Z)) [Mitochondrial Outer Membrane] => PA(15:0/15:1(11Z)) [Inner Membrane]; transporter: Ups1/Mdm35p heterodimer (UPS1, MDM35)
5. Transport: PA(15:0/15:1(11Z)) [Endoplasmic Reticulum] => PA(15:0/15:1(11Z)) [Mitochondrial Outer Membrane]; transporter: ERMES COMPLEX (MMM1, MDM12, MDM10, MDM34)
6. PA(15:0/15:1(11Z)) + Cytidine triphosphate + Hydrogen Ion => CDP-DG(15:0/15:1(11Z)) + Pyrophosphate; catalysed by Phosphatidate cytidylyltransferase (CDS1, TAM41); EC 2.7.7.41
7. CDP-DG(15:0/15:1(11Z)) + Glycerol 3-phosphate => Cytidine monophosphate + Hydrogen Ion + PGP(15:0/15:1(11Z)); catalysed by CDP-diacylglycerol--glycerol-3-phosphate 3-phosphatidyltransferase (PGS1); EC 2.7.8.5
8. Water + PGP(15:0/15:1(11Z)) => PG(15:0/15:1(11Z)) + Phosphate; catalysed by Phosphatidylglycerophosphatase GEP4, mitochondrial (GEP4); EC 3.1.3.27
9. PG(15:0/15:1(11Z)) + CDP-DG(20:0/20:0) => Cytidine monophosphate + CL(15:0/15:1(11Z)/20:0/20:0) + Hydrogen Ion; catalysed by Cardiolipin synthase (CMP-forming) (CRD1); EC 2.7.8.41
10. CL(15:0/15:1(11Z)/20:0/20:0) => CL(15:0/15:1(11Z)/20:0/20:0) (the change is not specified)
11. CL(15:0/15:1(11Z)/20:0/20:0) => 1-MLCL(0:0/16:0/16:0/16:0); catalysed by lipase Cldp1 (CENPK1137D_3078)
12. 1-MLCL(0:0/16:0/16:0/16:0) => 2-MLCL(16:0/16:0/16:0/0:0)
13. 2-MLCL(16:0/16:0/16:0/0:0) => 2-MLCL(16:0/16:0/16:0/0:0) (the change is not specified)
14. 2-MLCL(16:0/16:0/16:0/0:0) => CL(15:0/15:1(11Z)/20:0/20:0); catalysed by transacylase Taz1p (CENPK1137D_1833)

Proteins:
Glycerol-3-phosphate O-acyltransferase 2 (GPT2, P36148); Glycerol-3-phosphate O-acyltransferase 1 (SCT1, P32784); acyl-CoA:lyso-phospholipid acyltransferase (ALE1, Q08548); Probable 1-acyl-sn-glycerol-3-phosphate acyltransferase (SLC1, P33333); Lipase 4 (TGL4, P36165); Lysophosphatidic acid:oleoyl-CoA acyltransferase 1 (LOA1, Q06508); Lipase 5 (TGL5, Q12043); CDP-diacylglycerol--glycerol-3-phosphate 3-phosphatidyltransferase (PGS1, P25578); Phosphatidate cytidylyltransferase, mitochondrial (TAM41, P53230); Phosphatidylglycerophosphatase GEP4, mitochondrial (GEP4, P38812); Protein UPS1, mitochondrial (UPS1, Q05776); Mitochondrial distribution and morphology protein 34 (MDM34, P53083); Phosphatidate cytidylyltransferase (CDS1, P38221); Mitochondrial distribution and morphology protein 35 (MDM35, O60200); Maintenance of mitochondrial morphology protein 1 (MMM1, P41800); Mitochondrial distribution and morphology protein 10 (MDM10, P18409); Mitochondrial distribution and morphology protein 12 (MDM12, Q92328); Cardiolipin synthase (CMP-forming) (CRD1, Q07560); lipase Cldp1 (CENPK1137D_3078, N1P9W4); transacylase Taz1p (CENPK1137D_1833, N1NWI7)

Metabolites:
(2E)-Hexadecenoyl-CoA; 1-MLCL(0:0/16:0/16:0/16:0); 1-palmitoylglycerol 3-phosphate; 2-MLCL(16:0/16:0/16:0/0:0); CDP-DG(15:0/15:1(11Z)); CDP-DG(20:0/20:0); CL(15:0/15:1(11Z)/20:0/20:0); Coenzyme A; Cytidine monophosphate; Cytidine triphosphate; Glycerol 3-phosphate; Glycerone phosphate; Hydrogen Ion; NADP; NADPH; PA(15:0/15:1(11Z)); PG(15:0/15:1(11Z)); PGP(15:0/15:1(11Z)); Palmityl-CoA; Phosphate; Pyrophosphate; Water

Description:
The biosynthesis of cardiolipin (CL) begins in the endoplasmic reticulum. Glycerone phosphate interacts with an NADPH resulting in the release of NADP and glycerol 3-phosphate. Glycerol 3-phosphate reacts with glycerol-3-phosphate O-acyltransferase resulting in the release of 1-acyl-sn-glycerol 3-phosphate (lysophosphatidic acid or LysoPA). The resulting compound reacts with an acyl-CoA via lysophosphatidate acyltransferase, resulting in the release of a phosphatidic acid (PA or 1,2-diacyl-sn-glycerol 3-phosphate). Phosphatidic acid is transported to the mitochondrial outer membrane. Once in, it gets transported into the mitochondrial inner membrane. The phosphatidic acid reacts with cytidine triphosphate through a phosphatidate cytidyltransferase resulting in the release of a CDP-diacylglycerol (CDP-DG). The resulting compound reacts with a glycerol 3-phosphate through a CDP-diacylglycerol-glycerol-3-phosphate 3-phosphatidyltransferase resulting in the release of cytidine monophosphate and phosphatidylglycerophosphate (PGP). PGP reacts with phosphatidylglycerophosphatase GEP4 resulting in the release of phosphatidylglycerol (PG). PG reacts with a CDP-DG through a cardiolipin synthase resulting in the release of CL and cytidine monophosphate. Cardiolipin remodelling begins with the removal of an acyl chain to form 1-monolysocardiolipin (1-MLCL) via the lipase Cld1p. This is followed by the enzyme Taz1p transferring an acyl chain from a phospholipid (e.g. phosphatidylcholine) to reform cardiolipin.